One subsystem of iCN718 strain model 1400867.3, a genome-scale metabolic model of Acinetobacter baumannii strain 1400867.3: 10 reactions and 26 genes.

1. Phenylalanine transaminase, EC 2.6.1.1, 2.6.1.5, 2.6.1.57
   2-Oxoglutarate + L-Phenylalanine <-> L-Glutamate + Phenylpyruvate  (cytosol)
   Genes: ABAYE0951 or ABAYE3130 or ABAYE3795

2. Phenylpyruvate:oxygen oxidoreductase (hydroxylating,decarboxylating), EC 1.13.11.27
   O2 + Phenylpyruvate -> 2-Hydroxyphenylacetate + CO2  (cytosol)
   Genes: ABAYE0064

3. FLAVO3
   2-Hydroxyphenylacetate <-> 3-4-Dihydroxyphenylacetate  (cytosol)
   Genes: ABAYE0129 or ABAYE0435 or ABAYE2606 or ABAYE2614

4. AOP
   L-Phenylalanine <-> 2 Phenylacetamide C8H9NO  (cytosol)
   Genes: ABAYE0619

5. Amidase, EC 3.5.1.11, 3.5.1.4
   H2O + 2 Phenylacetamide C8H9NO <-> Ammonium + Phenylacetic acid  (cytosol)
   Genes: ABAYE1700 or ABAYE2422

6. Aldehyde dehydrogenase (phenylacetaldehyde, NAD), EC 1.2.1.39, 1.2.1.5
   H2O + NAD+ + Phenylacetaldehyde <-> 2 H+ + NADH + Phenylacetic acid  (cytosol)
   Genes: ABAYE1712

7. Phenylacetate-CoA ligase, EC 6.2.1.30
   ATP C10H12N5O13P3 + CoA + Phenylacetic acid <-> AMP C10H12N5O7P + Phenylacetyl-CoA + Diphosphate  (cytosol)
   Genes: ABAYE2366

8. GCN5
   CoA + Phenylacetylglycine <-> Glycine + Phenylacetyl-CoA  (cytosol)
   Genes: ABAYE0497 or ABAYE0625 or ABAYE1513 or ABAYE1675 or ABAYE1715 or ABAYE2153 or ABAYE2367 or ABAYE2457 or ABAYE2483 or ABAYE3572 or ABAYE3588 or ABAYE3697

9. CAOPTT
   O2 + Phenethylamine <-> Hydrogen peroxide + Ammonium + Phenylacetaldehyde  (cytosol)
   Genes: tynA

10. D Amino acid dehydrogenase  phe D
   FAD + H2O + D-phenylalanine -> FADH2 + Ammonium + Phenylpyruvate  (cytosol)

Subsystem: Phenylalanine metabolism